Generated by homology with MetaCyc database (JunGeng/Microbiota-D3): coenzyme A biosynthesis I (prokaryotic)
Organism: Akkermansia muciniphila
3 reactions and 3 genes.

1. phosphopantothenoylcysteine synthetase, EC 6.3.2.5
   (R)-4'-phosphopantothenate + CTP + L-cysteine => CMP + diphosphate + H+ + (R)-4'-phosphopantothenoyl-L-cysteine  (system)
   Genes: WP_012419516.1 or WP_123038940.1

2. phosphopantothenoylcysteine decarboxylase;4'-phosphopantothenoylcysteine decarboxylase, EC 4.1.1.36
   H+ + (R)-4'-phosphopantothenoyl-L-cysteine => CO2 + 4'-phosphopantetheine  (system)
   Genes: WP_012419516.1 or WP_123038940.1

3. 4'-phosphopantetheine adenylyltransferase;pantetheine-phosphate adenylyltransferase;4'-phosphopantotheine adenylyltransferase, EC 2.7.7.3
   ATP + 4'-phosphopantetheine + H+ => 3'-dephospho-CoA + diphosphate  (system)
   Genes: WP_042449155.1

Genes: WP_012419516.1, WP_123038940.1, WP_042449155.1